One subsystem of AGORA2 Lactobacillus iners LactinV 09V1 c, a genome-scale metabolic model of Lactobacillus iners LactinV 09V1 c, version 2.01: 3 reactions and 3 genes.
Reactions are grouped by the subsystem they have in other AGORA2 strains.

1. 3, 4-Dihydroxyphenylethyleneglycol:NAD+ Oxidoreductase, EC 1.1.1.1
   3,4-Dihydroxymandelaldehyde + H+ + NADH <=> 3,4-Dihydroxyphenylethyleneglycol + NAD+  (cytoplasm)
   Genes: HMPREF9213_RS00655

2. 3-Maleylpyruvate cis-trans-isomerase
   Maleylpyruvate <=> 3-Fumarylpyruvate  (cytoplasm)
   Genes: WP_006728973.1

3. Tyrosine Transaminase, EC 2.6.1.1, 2.6.1.5, 2.6.1.57, 2.6.1.9
   2-Oxoglutarate + L-tyrosine <=> 3-(4-hydroxyphenyl)pyruvate + L-glutamate  (cytoplasm)
   Genes: 879299.3.252_18.peg

Subsystem: Tyrosine metabolism